poly(glycerol phosphate) wall teichoic acid biosynthesis in Lactiplantibacillus plantarum WCFS1
Subsystem of LPL_RA11 (Devlin-Moyer/macaw), a genome-scale metabolic model of Lactiplantibacillus plantarum WCFS1. It holds 9 reactions and 13 genes.

1. poly(glycerol phosphate) teichoic acid transporter, EC 3.6.3.40
   ATP + H2O → ADP + H+ + phosphate  (system)
   Genes: lp_0343

2. UDP-N-acetyl glucosamine 2-epimerase;UDP-N-acetylglucosamine 2-epimerase, EC 5.1.3.14
   UDP-N-acetyl-alpha-D-glucosamine ⇌ UDP-N-acetyl-alpha-D-mannosamine  (system)
   Genes: lp_1173

3. UDP-N-acetylmannosamine transferase;N-acetylglucosaminyldiphosphoundecaprenol N-acetyl-beta-D-mannosaminyltransferase, EC 2.4.1.187
   N-acetyl-alpha-D-glucosaminyldiphospho-ditrans,octacis-undecaprenol + UDP-N-acetyl-alpha-D-mannosamine → ManNAc-GlcNAc-PP-undecaprenol + H+ + UDP  (system)
   Genes: lp_0564

4. teichoic acid glycerol-phosphate primase, EC 2.7.8.44
   ManNAc-GlcNAc-PP-undecaprenol + CDP-glycerol → CMP + Gro-P-ManNAc-GlcNAc-PP-undecaprenol + H+  (system)
   Genes: lp_1977

5. UDP-N-acetylglucosaminemdashundecaprenyl-phosphate N-acetylglucosaminephosphotransferase;undecaprenyl-phosphate N-acetylglucosaminyl 1-phosphate transferase, EC 2.7.8.33
   di-trans,octa-cis-undecaprenyl phosphate + UDP-N-acetyl-alpha-D-glucosamine → N-acetyl-alpha-D-glucosaminyldiphospho-ditrans,octacis-undecaprenol + UMP  (system)
   Genes: lp_0730

6. poly(glycerol-phosphate) alpha-glucosyltransferase, EC 2.4.1.52
   UDP-alpha-D-glucose + (Gro-P)n-Gro-P-ManNAc-GlcNAc-PP-undecaprenol → H+ + 4-O-{poly[(2R)-2-alpha-D-glucosyl-1-glycerophospho]-(2R)-glycerophospho}-N-acetyl-beta-D-mannosaminyl-(1->4)-N-acetyl-alpha-D-glucosaminyl-diphospho-ditrans,octacis-undecaprenol + UDP  (system)
   Genes: lp_1299 or lp_1311 or lp_1312 or lp_2498

7. glycerol-3-phosphate cytidylyltransferase, EC 2.7.7.39
   CTP + sn-glycerol 3-phosphate + H+ → CDP-glycerol + diphosphate  (system)
   Genes: lp_0267 or lp_1248

8. D-alanine--[D-alanyl carrier protein] ligase;D-alanine--[D-alanine carrier protein] ligase
   ATP + D-alanine + ACP → AMP + D-Ala-DltC + diphosphate  (system)
   Genes: lp_2019

9. D-alanine carrier protein:PG D-alanyltransferase
   D-Ala-DltC + L-1-PHOSPHATIDYL-GLYCEROL → 1-Phosphatidyl-2-O-D-Ala-Glycerol + ACP  (system)
   Genes: lp_2016

Genes: lp_0343, lp_1173, lp_1977, lp_2019, lp_0730, lp_1299, lp_1311, lp_1312, lp_2498, lp_0564, lp_2016, lp_0267, lp_1248